# Cardiolipin Biosynthesis CL(14:0/18:4(6Z,9Z,12Z,15Z)/22:5(7Z,10Z,13Z,16Z,19Z)/22:5(7Z,10Z,13Z,16Z,19Z)) (PW277656)

Organism: Mus musculus
Category: Metabolic
Propagated by homology from PW203156

## Reactions among these elements
1. Dihydroxyacetone phosphate + NADH => Glycerol 3-phosphate + NAD; catalyst: Glycerol-3-phosphate dehydrogenase [NAD(+)], cytoplasmic (Gpd1)
2. Tetradecanoyl-CoA  + Glycerol 3-phosphate => Coenzyme A + LysoPA(14:0/0:0); catalyst: Glycerol-3-phosphate acyltransferase (Gpam), glycerol-3-phosphate acyltransferase
3. LysoPA(14:0/0:0) + Stearidonoyl-CoA => Coenzyme A + PA(14:0/18:4(6Z,9Z,12Z,15Z)); catalyst: 1-Acyl-sn-glycerol-3-phosphate acyltransferase epsilon

## Proteins
Glycerol-3-phosphate dehydrogenase [NAD(+)], cytoplasmic (Gpd1, P13707); Glycerol-3-phosphate dehydrogenase [NAD(+)], cytoplasmic (Gpd1, Q5DTS5); 1-Acyl-sn-glycerol-3-phosphate acyltransferase epsilon (Agpat5, Q9D1E8); 1-acyl-sn-glycerol-3-phosphate acyltransferase epsilon (Agpat5, Q8CGN6); Phosphatidate cytidylyltransferase 2 (Cds2, Q99L43); Phosphatidate cytidylyltransferase 2 (Cds2, Q6NSU1); CDP-diacylglycerol--glycerol-3-phosphate 3-phosphatidyltransferase, mitochondrial (Pgs1, Q8BHF7); CDP-diacylglycerol--glycerol-3-phosphate 3-phosphatidyltransferase, mitochondrial (Pgs1, Q8R4R7); Phosphatidylglycerophosphatase and protein-tyrosine phosphatase 1 (Ptpmt1, Q66GT5); Phosphatidylglycerophosphatase and protein-tyrosine phosphatase 1 (Ptpmt1, Q9D622); Glycerol-3-phosphate acyltransferase; Cardiolipin synthase

## Genes in the diagram
Gpam, Crls1

## Metabolites
CDP-DG(22:5(7Z,10Z,13Z,16Z,19Z)/22:5(7Z,10Z,13Z,16Z,19Z)); Coenzyme A; Cytidine monophosphate; Cytidine triphosphate; Dihydroxyacetone phosphate; Glycerol 3-phosphate; Hydrogen Ion; LysoPA(14:0/0:0); NAD; NADH; PA(14:0/18:4(6Z,9Z,12Z,15Z)); PG(16:0/16:0); Phosphate; Pyrophosphate; Stearidonoyl-CoA; Tetradecanoyl-CoA ; Water

## Description
Cardiolipin (CL) is an important component of the inner mitochondrial membrane where it constitutes about 20% of the total lipid composition. It is essential for the optimal function of numerous enzymes that are involved in mitochondrial energy metabolism (Wikipedia). Cardiolipin biosynthesis occurs mainly in the mitochondria, but there also exists an alternative synthesis route for CDP-diacylglycerol that takes place in the endoplasmic reticulum. This second route may supplement this pathway. All membrane-localized enzymes are coloured dark green in the image. First, dihydroxyacetone phosphate (or glycerone phosphate) from glycolysis is used by the cytosolic enzyme glycerol-3-phosphate dehydrogenase [NAD(+)] to synthesize sn-glycerol 3-phosphate. Second, the mitochondrial outer membrane enzyme glycerol-3-phosphate acyltransferase esterifies an acyl-group to the sn-1 position of sn-glycerol 3-phosphate to form 1-acyl-sn-glycerol 3-phosphate (lysophosphatidic acid or LPA). Third, the enzyme 1-acyl-sn-glycerol-3-phosphate acyltransferase converts LPA into phosphatidic acid (PA or 1,2-diacyl-sn-glycerol 3-phosphate) by esterifying an acyl-group to the sn-2 position of the glycerol backbone. PA is then transferred to the inner mitochondrial membrane to continue cardiolipin synthesis. Fourth, magnesium-dependent phosphatidate cytidylyltransferase catalyzes the conversion of PA into CDP-diacylglycerol. Fifth, CDP-diacylglycerol--glycerol-3-phosphate 3-phosphatidyltransferase synthesizes phosphatidylglycerophosphate (PGP). Sixth, phosphatidylglycerophosphatase and protein-tyrosine phosphatase dephosphorylates PGP to form phosphatidylglycerol (PG). Last, cardiolipin synthase catalyzes the synthesis of cardiolipin by transferring a phosphatidyl group from a second CDP-diacylglycerol to PG. It requires a divalent metal cation cofactor.